AGORA2 Bacillus subtilis subsp subtilis str SMY: Methionine and cysteine metabolism
Organism: Bacillus subtilis subsp subtilis str SMY
28 reactions and 35 genes.

1. 2-Hydroxy-3-keto-5-methylthiopentenyl-1-phosphate isomerase (HKMPPI), EC 5.3.2.5
   2-Hydroxy-3-keto-5-methylthiopentenyl-1-phosphate => 2,3-diketo-5-methylthio-1-phosphopentane  (cytosol)
   Genes: SMY_RS07610

2. Acireductone Synthase (Homo Sapiens) (DKMPPD3)
   2,3-diketo-5-methylthio-1-phosphopentane + Water => 1,2-Dihydroxy-5-(Methylthio)Pent-1-En-3-One + proton + hydrogenphosphate  (cytosol)
   Genes: SMY_RS07615

3. Acireductone Dixoygenase 1 (Homo Sapiens) (DKMPPD2)
   1,2-Dihydroxy-5-(Methylthio)Pent-1-En-3-One + O2 => 2-keto-4-methylthiobutyrate + Formate + proton  (cytosol)
   Genes: SMY_RS07625

4. 2-keto-4-methylthiobutyrate transamination (UNK3), EC 2.6.1.5, 2.6.1.57
   2-keto-4-methylthiobutyrate + L-glutamate => 2-Oxoglutarate + L-methionine  (cytosol)
   Genes: SMY_RS20440 or SMY_RS07605

5. Methionine Adenosyltransferase (METAT), EC 2.5.1.6
   ATP + Water + L-methionine => S-Adenosyl-L-methionine + hydrogenphosphate + Diphosphate  (cytosol)
   Genes: SMY_RS16585

6. Methyltransferase (5MTHCYST), EC 2.1.1.-
   5 Methyltetrahydropteroyltri L glutamate + S-Adenosyl-L-homocysteine + proton <=> S-Adenosyl-L-methionine + Tetrahydropteroyltri L glutamate  (cytosol)
   Genes: SMY_RS07385

7. S-Adenosyl-L-methionine DNA cytosine-5--methyltransferase (AMETDNAMT)
   S-Adenosyl-L-methionine + DNA cytosine => S-Adenosyl-L-homocysteine + DNA 5-methylcytosine + proton  (cytosol)
   Genes: SMY_RS14895

8. S-adenosylhomocysteine nucleosidase reversible (AHCYSNS_r), EC 3.2.2.9
   S-Adenosyl-L-homocysteine + Water <=> Adenine + S-Ribosyl-L-homocysteine  (cytosol)
   Genes: SMY_RS14890 and SMY_RS14890

9. S-ribosylhomocysteine cleavage enzyme (RHCCE), EC 4.4.1.21
   S-Ribosyl-L-homocysteine => 4,5-dihydroxy-2,3-pentanedione + L-homocysteine  (cytosol)
   Genes: SMY_RS16645

10. O-Acetyl-L-homoserine acetate-lyase (AHSERL3), EC 2.5.1.49
   O-Acetyl-L-homoserine + Reduced thioredoxin + thiosulfate(2-) <=> Acetate + proton + L-homocysteine + Sulfite + Oxidized thioredoxin  (cytosol)
   Genes: SMY_RS06635

11. cysteine synthase (Thiosulfate) (CYSS3r), EC 2.5.1.47
   O-Acetyl-L-serine + Reduced thioredoxin + thiosulfate(2-) <=> Acetate + L-cysteine + proton + Sulfite + Oxidized thioredoxin  (cytosol)
   Genes: SMY_RS00435 or SMY_RS16295

12. Cysteine Desulfhydrase (CYSDS), EC 4.4.1.1
   L-cysteine + Water => Hydrogen sulfide + Ammonium + Pyruvate  (cytosol)
   Genes: SMY_RS14880 or (SMY_RS06640 or SMY_RS17185)

13. cysteine synthase (CYSS), EC 2.5.1.47
   O-Acetyl-L-serine + Hydrogen sulfide => Acetate + L-cysteine + proton  (cytosol)
   Genes: 535024.3.1876_8.peg or 535024.3.2173_5.peg or 535024.3.74_5.peg

14. O-Acetyl-L-homoserine succinate-lyase (adding cysteine) (METB1), EC 2.5.1.48
   O-Acetyl-L-homoserine + L-cysteine => Acetate + L-cystathionine + proton  (cytosol)
   Genes: 535024.3.251.peg

15. Cystathionine G-Lyase (CYSTGL), EC 4.4.1.1
   L-cystathionine + Water => 2-Oxobutanoate + L-cysteine + Ammonium  (cytosol)
   Genes: SMY_RS14880

16. O-succinylhomoserine lyase (elimination), reversible (SHSL4r), EC 4.2.99.9
   Water + O-Succinyl-L-homoserine <=> 2-Oxobutanoate + proton + Ammonium + Succinate  (cytosol)
   Genes: SMY_RS06635

17. O-succinylhomoserine lyase reversible (SHSL1r), EC 4.2.99.9
   L-cysteine + O-Succinyl-L-homoserine <=> L-cystathionine + proton + Succinate  (cytosol)
   Genes: SMY_RS06635

18. cystathionine b-lyase (CYSTL), EC 4.4.1.8
   L-cystathionine + Water => L-homocysteine + Ammonium + Pyruvate  (cytosol)
   Genes: 535024.3.252_18.peg

19. Cystathionine Beta-Synthase (CYSTS), EC 4.2.1.22
   L-homocysteine + L-serine => L-cystathionine + Water  (cytosol)
   Genes: 535024.3.1876_8.peg or 535024.3.2173_5.peg or 535024.3.74_5.peg

20. homocysteine S-methyltransferase (HCYSMT), EC 2.1.1.10
   S-Adenosyl-L-methionine + L-homocysteine => S-Adenosyl-L-homocysteine + proton + L-methionine  (cytosol)
   Genes: 535024.3.3444.peg

21. L-methionine-S-oxide reductase, reversible (METSOXR1r), EC 1.8.4.13, 1.8.4.14
   L-Methionine Sulfoxide + Reduced thioredoxin <=> Water + L-methionine + Oxidized thioredoxin  (cytosol)
   Genes: SMY_RS11950

22. Homocysteine Methyltransferase (HCYSMT2), EC 2.1.1.10
   L-homocysteine + S-Methyl-L-methionine => proton + 2 L-methionine  (cytosol)
   Genes: SMY_RS01470

23. 5 methyltetrahydropteroyltriglutamate homocysteine S methyltransferase (MTHPTGHM), EC 2.1.1.14
   5 Methyltetrahydropteroyltri L glutamate + L-homocysteine => L-methionine + Tetrahydropteroyltri L glutamate  (cytosol)
   Genes: 535024.3.3126_20.peg or 535024.3.3127_20.peg or 535024.3.403_18.peg

24. homoserine O-trans-acetylase (HSERTA), EC 2.3.1.31
   Acetyl-CoA + L-homoserine <=> O-Acetyl-L-homoserine + Coenzyme A  (cytosol)
   Genes: 535024.3.1311.peg

25. homoserine O-succinyltransferase (HSST), EC 2.3.1.46
   L-homoserine + Succinyl-CoA => Coenzyme A + O-Succinyl-L-homoserine  (cytosol)
   Genes: 535024.3.1312.peg

26. RE3009C
   Phosphoadenosine phosphosulfate + Reduced thioredoxin => 2 proton + adenosine 3,5-bismonophosphate(4-) + Sulfite + Oxidized thioredoxin  (cytosol)
   Genes: (SMY_RS06130 or SMY_RS08665) and (SMY_RS08665 or SMY_RS06130)

27. Serine acetyltransferase (EC 2.3.1.30) (SERATi)
   Acetyl-CoA + L-serine => O-Acetyl-L-serine + Coenzyme A  (cytosol)
   Genes: 535024.3.520_3.peg or 535024.3.96_1.peg

28. L-Serine Ammonia-Lyase Ec:4.3.1.17 (r0060)
   L-serine => Ammonium + Pyruvate  (cytosol)
   Genes: SMY_RS08805 and SMY_RS08810

Genes: SMY_RS07385, SMY_RS14890, SMY_RS06635, SMY_RS14895, SMY_RS14880, SMY_RS06640, SMY_RS17185, 535024.3.1876_8.peg, 535024.3.2173_5.peg, 535024.3.74_5.peg, SMY_RS00435, SMY_RS16295, 535024.3.252_18.peg, SMY_RS07625, SMY_RS07615, 535024.3.3444.peg, SMY_RS01470, SMY_RS07610, 535024.3.1311.peg, 535024.3.1312.peg, SMY_RS16585, 535024.3.251.peg, SMY_RS11950, 535024.3.3126_20.peg, 535024.3.3127_20.peg, 535024.3.403_18.peg, SMY_RS06130, SMY_RS08665, SMY_RS16645, 535024.3.520_3.peg, 535024.3.96_1.peg, SMY_RS20440, SMY_RS07605, SMY_RS08805, SMY_RS08810